One subsystem of SRR9222338.asm1 (Gibbons-Lab/2021_microbiome_course_data), a genome-scale metabolic model of an organism or community that the file does not name: 3 reactions and 2 genes.
The model file names no subsystems; reactions are grouped by the subsystem or pathway that their identifiers have in BiGG, VMH, KEGG or MetaCyc, so a group may be only a fragment of its pathway.

1. Inorganic diphosphatase
   H2O + Diphosphate → 2 Phosphate + H+  (cytosol)
   Genes: k79_3342_9

2. Polyphosphate utilization  GDP dependent
   47 GDP + Polyphosphate 50 → 47 GTP + Inorganic triphosphate  (cytosol)
   Genes: k79_4261_70

3. Polyphosphate kinase  PolyP synthesis
   47 ATP + Inorganic triphosphate ⇌ 47 ADP + Polyphosphate 50  (cytosol)
   Genes: k79_4261_70

Subsystem: Inorganic polyphosphates metabolism